One subsystem of Bifidobacterium longum infantis ATCC 15697 (SysBioengLab/iLR578), a genome-scale metabolic model of Bifidobacterium longum subsp. infantis: 47 reactions and 21 genes.

- AMP + ATP ⇌ 2 ADP in the cytosol. Adenylate Kinase (EC 2.7.4.3), encoded by Blon_2216.
- AMP + GTP ⇌ ADP + GDP in the cytosol. Adentylate Kinase (GTP) (EC 2.7.4.10, 2.7.4.4), encoded by Blon_2216.
- ATP → 3,5-cyclic AMP(1-) + Diphosphate in the cytosol. Adenylate Cyclase (EC 4.6.1.1), encoded by Blon_0083.
- L-aspartate(1-) + GTP + IMP → N6-(1,2-Dicarboxyethyl)-AMP + GDP + 2 H+ + phosphate in the cytosol. Adenylosuccinate Synthase (EC 6.3.4.4), encoded by Blon_0123.
- H2O + adenosine 3,5-bismonophosphate(4-) → AMP + phosphate in the cytosol. 3, 5-Bisphosphate Nucleotidase (EC 3.1.3.7, 3.1.3.97), no gene assigned.
- ATP + CMP ⇌ ADP + CDP in the cytosol. Cytidylate Kinase (CMP) (EC 2.7.4.14, 2.7.4.25), encoded by Blon_1167.
- AMP + CTP ⇌ ADP + CDP in the cytosol. adenylate kinase (CTP), encoded by Blon_2216.
- ATP + CDP ⇌ ADP + CTP in the cytosol. Nucleoside-Diphosphate Kinase (ATP:CDP) (EC 2.7.4.6), no gene assigned.
- CTP + Reduced thioredoxin → dCTP + H2O + Oxidized thioredoxin in the cytosol. ribonucleoside-triphosphate reductase (CTP) (EC 1.17.4.2), encoded by Blon_0612.
- AMP + dCTP ⇌ ADP + dCDP in the cytosol. adenylate kinase (dCTP), encoded by Blon_2216.
- ATP + dCMP ⇌ ADP + dCDP in the cytosol. Cytidylate Kinase (dCMP) (EC 2.7.4.13, 2.7.4.14, 2.7.4.25), encoded by Blon_1167.
- ATP + dCDP ⇌ ADP + dCTP in the cytosol. Nucleoside-Diphosphate Kinase (ATP:dCDP) (EC 2.7.4.6), no gene assigned.
- CDP + Reduced thioredoxin → dCDP + H2O + Oxidized thioredoxin in the cytosol. Ribonucleoside-Diphosphate Reductase (CDP) (EC 1.17.4.1), encoded by Blon_2477 and Blon_2478 and Blon_2479.
- Guanosine + H2O → Guanine + D-ribose in the cytosol. Guanosine ribohydrolase (EC 3.2.2.1), encoded by Blon_2007 or Blon_0373 or Blon_0638 or Blon_0784.
- H2O + IMP + NAD+ → H+ + NADH + Xanthosine 5-phosphate in the cytosol. IMP Dehydrogenase (EC 1.1.1.205), encoded by Blon_1052 or Blon_0584.
- ATP + L-glutamine + H2O + Xanthosine 5-phosphate → AMP + L-glutamate(1-) + GMP + 2 H+ + Diphosphate in the cytosol. GMP Synthase (EC 6.3.5.2), encoded by Blon_1723.
- dATP + GMP ⇌ dADP + GDP in the cytosol. guanylate kinase (GMPdATP) (EC 2.7.4.8), encoded by Blon_0740.
- AMP + dATP ⇌ ADP + dADP in the cytosol. adenylate kinase (dATP), encoded by Blon_2216.
- ATP + dADP ⇌ ADP + dATP in the cytosol. Nucleoside-Diphosphate Kinase (ATP:dADP) (EC 2.7.4.6), no gene assigned.
- ATP + dAMP(2-) ⇌ ADP + dADP in the cytosol. ATP:AMP Phosphotransferase Ec:2.7.4.11, encoded by Blon_2216.
- H2O + Inosine → Hypoxanthine + D-ribose in the cytosol. Inosine hydrolase (EC 3.2.2.8), encoded by Blon_2007 or Blon_0373 or Blon_0638 or Blon_0784.
- ATP + GDP ⇌ ADP + GTP in the cytosol. Nucleoside-Diphosphate Kinase (ATP:GDP) (EC 2.7.4.6), no gene assigned.
- ATP + UDP ⇌ ADP + UTP in the cytosol. Nucleoside-Diphosphate Kinase (ATP:UDP) (EC 2.7.4.6), no gene assigned.
- ATP + Ammonium + UTP → ADP + CTP + 2 H+ + phosphate in the cytosol. CTP Synthase (NH3) (EC 6.3.4.2), encoded by Blon_1595.
- Reduced thioredoxin + UTP → dUTP + H2O + Oxidized thioredoxin in the cytosol. ribonucleoside-triphosphate reductase (UTP) (EC 1.17.4.2), encoded by Blon_0612.
- AMP + dUTP ⇌ ADP + dUDP in the cytosol. adenylate kinase (dUTP), encoded by Blon_2216.
- ATP + dUDP ⇌ ADP + dUTP in the cytosol. Nucleoside-Diphosphate Kinase (ATP:dUDP) (EC 2.7.4.6), no gene assigned.
- ATP + dUMP ⇌ ADP + dUDP in the cytosol. ATP:dUMP Phosphotransferase (EC 3.2.1.18), encoded by Blon_1058.
- AMP + UTP ⇌ ADP + UDP in the cytosol. Uridine triphosphate:AMP phosphotransferase (EC 2.7.4.10), encoded by Blon_2216.
- ADP + Reduced thioredoxin → dADP + H2O + Oxidized thioredoxin in the cytosol. Ribonucleoside-Diphosphate Reductase (ADP) (EC 1.17.4.1), encoded by Blon_2477 and Blon_2478 and Blon_2479.
- GDP + Reduced thioredoxin → dGDP + H2O + Oxidized thioredoxin in the cytosol. Ribonucleoside-Diphosphate Reductase (GDP) (EC 1.17.4.1), encoded by Blon_2477 and Blon_2478 and Blon_2479.
- AMP + dGTP ⇌ ADP + dGDP in the cytosol. adenylate kinase (dGTP), encoded by Blon_2216.
- ATP + dGDP ⇌ ADP + dGTP in the cytosol. Nucleoside-Diphosphate Kinase (ATP:dGDP) (EC 2.7.4.6), no gene assigned.
- dGTP + H2O → Deoxyguanosine + triphosphate(5-) in the cytosol. Nucleoside triphosphate tripolyhydrolase (EC 3.1.5.1), encoded by Blon_1996.
- AMP + triphosphate(5-) ⇌ ADP + Diphosphate in the cytosol. adenylate kinase (Inorganic triphosphate) (EC 2.7.4.3), encoded by Blon_2216.
- Reduced thioredoxin + UDP → dUDP + H2O + Oxidized thioredoxin in the cytosol. Ribonucleoside-Diphosphate Reductase (UDP) (EC 1.17.4.1), encoded by Blon_2477 and Blon_2478 and Blon_2479.
- ATP + Reduced thioredoxin → dATP + H2O + Oxidized thioredoxin in the cytosol. ribonucleoside-triphosphate reductase (ATP) (EC 1.17.4.2), encoded by Blon_0612.
- GTP + Reduced thioredoxin → dGTP + H2O + Oxidized thioredoxin in the cytosol. ribonucleoside-triphosphate reductase (GTP) (EC 1.17.4.2), encoded by Blon_0612.
- ATP + H+ + sulfate → 5-adenylyl sulfate(2-) + Diphosphate in the cytosol. Sulfate Adenylyltransferase (EC 2.7.7.4), no gene assigned.
- dUMP + 5,10-Methylenetetrahydrofolate → 7,8-Dihydrofolate + dTMP in the cytosol. Thymidylate Synthase (EC 2.1.1.45), encoded by Blon_2142.
- ATP + dTMP → ADP + dTDP in the cytosol. DTMP Kinase (EC 2.7.4.12, 2.7.4.13, 2.7.4.9), encoded by Blon_0174.
- AMP + dTTP ⇌ ADP + dTDP in the cytosol. adenylate kinase (dTTP), encoded by Blon_2216.
- ATP + dTDP ⇌ ADP + dTTP in the cytosol. Nucleoside-Diphosphate Kinase (ATP:dTDP) (EC 2.7.4.6), no gene assigned.
- ATP + UMP ⇌ ADP + UDP in the cytosol. UMP Kinase (EC 2.7.4.14, 2.7.4.22, 2.7.4.4), encoded by Blon_1058.
- H2O + xanthosine → D-ribose + Xanthine in the cytosol. Xanthosine hydrolase (EC 3.2.2.8), encoded by Blon_2007 or Blon_0373 or Blon_0638 or Blon_0784.
- Cytidine + ITP(3-) → CMP + H+ + IDP(3-) in the cytosol. ITPcytidine 5-phosphotransferase (EC 2.7.4.14), encoded by Blon_1167.
- ATP + IDP(3-) ⇌ ADP + ITP(3-) in the cytosol. Nucleoside-Diphosphate Kinase (ATP:IDP) (EC 2.7.4.6), no gene assigned.

Genes: Blon_2216, Blon_0083, Blon_0123, Blon_1595, Blon_1167, Blon_0174, Blon_0740, Blon_1723, Blon_2007, Blon_0373, Blon_0638, Blon_0784, Blon_1052, Blon_0584, Blon_1996, Blon_2477, Blon_2478, Blon_2479, Blon_0612, Blon_2142, Blon_1058

Subsystem: Nucleotide interconversion